Cardiolipin Biosynthesis CL(i-14:0/21:0/i-22:0/i-22:0) (SMP0339597, PW345335)

Organism: Mus musculus
Category: Metabolite Pathway / Metabolic
Propagated by homology from PW254937

Summary:
Cardiolipin (CL) is an important component of the inner mitochondrial membrane where it constitutes about 20% of the total lipid composition. It is essential for the optimal function of numerous enzymes that are involved in mitochondrial energy metabolism (Wikipedia). Cardiolipin biosynthesis occurs mainly in the mitochondria, but there also exists an alternative synthesis route for CDP-diacylglycerol that takes place in the endoplasmic reticulum. This second route may supplement this pathway. All membrane-localized enzymes are coloured dark green in the image. First, dihydroxyacetone phosphate (or glycerone phosphate) from glycolysis is used by the cytosolic enzyme glycerol-3-phosphate dehydrogenase [NAD(+)] to synthesize sn-glycerol 3-phosphate. Second, the mitochondrial outer membrane enzyme glycerol-3-phosphate acyltransferase esterifies an acyl-group to the sn-1 position of sn-glycerol 3-phosphate to form 1-acyl-sn-glycerol 3-phosphate (lysophosphatidic acid or LPA). Third, the enzyme 1-acyl-sn-glycerol-3-phosphate acyltransferase converts LPA into phosphatidic acid (PA or 1,2-diacyl-sn-glycerol 3-phosphate) by esterifying an acyl-group to the sn-2 position of the glycerol backbone. PA is then transferred to the inner mitochondrial membrane to continue cardiolipin synthesis. Fourth, magnesium-dependent phosphatidate cytidylyltransferase catalyzes the conversion of PA into CDP-diacylglycerol. Fifth, CDP-diacylglycerol--glycerol-3-phosphate 3-phosphatidyltransferase synthesizes phosphatidylglycerophosphate (PGP). Sixth, phosphatidylglycerophosphatase and protein-tyrosine phosphatase dephosphorylates PGP to form phosphatidylglycerol (PG). Last, cardiolipin synthase catalyzes the synthesis of cardiolipin by transferring a phosphatidyl group from a second CDP-diacylglycerol to PG. It requires a divalent metal cation cofactor.

Reactions among these elements:
1. Dihydroxyacetone phosphate + NADH => Glycerol 3-phosphate + NAD; catalyst: Glycerol-3-phosphate dehydrogenase [NAD(+)], cytoplasmic (Gpd1)
2. Isotetradecanoyl-CoA + Glycerol 3-phosphate => Coenzyme A + LysoPA(i-14:0/0:0); catalyst: Glycerol-3-phosphate acyltransferase

Proteins:
Glycerol-3-phosphate dehydrogenase [NAD(+)], cytoplasmic (Gpd1, P13707); Glycerol-3-phosphate dehydrogenase [NAD(+)], cytoplasmic (Gpd1, Q5DTS5); 1-Acyl-sn-glycerol-3-phosphate acyltransferase epsilon (Agpat5, Q9D1E8); 1-acyl-sn-glycerol-3-phosphate acyltransferase epsilon (Agpat5, Q8CGN6); Phosphatidate cytidylyltransferase 2 (Cds2, Q99L43); Phosphatidate cytidylyltransferase 2 (Cds2, Q6NSU1); CDP-diacylglycerol--glycerol-3-phosphate 3-phosphatidyltransferase, mitochondrial (Pgs1, Q8BHF7); CDP-diacylglycerol--glycerol-3-phosphate 3-phosphatidyltransferase, mitochondrial (Pgs1, Q8R4R7); Phosphatidylglycerophosphatase and protein-tyrosine phosphatase 1 (Ptpmt1, Q66GT5); Phosphatidylglycerophosphatase and protein-tyrosine phosphatase 1 (Ptpmt1, Q9D622); Glycerol-3-phosphate acyltransferase; Cardiolipin synthase

Genes in the diagram:
Gpam, Crls1

Metabolites:
CDP-DG(i-22:0/i-22:0); Coenzyme A; Cytidine monophosphate; Cytidine triphosphate; Dihydroxyacetone phosphate; Glycerol 3-phosphate; Heneicosanoyl-CoA; Hydrogen Ion; Isotetradecanoyl-CoA; LysoPA(i-14:0/0:0); NAD; NADH; PG(16:0/16:0); Phosphate; Pyrophosphate; Water

References:
PMID 3027100, PMID 3755721, PMID 3015943, PMID 1721057, PMID 16682971, PMID 16141072